Klebsiella_pneumoniae_subsp._pneumoniae_HS11286_Metacyc (JunGeng/Microbiota-D3): flavin biosynthesis III (fungi)
Organism: Klebsiella pneumoniae subsp. pneumoniae HS11286
7 reactions and 7 genes.

- GTP + 3 H2O → 2,5-diamino-6-(5-phospho-D-ribosylamino)pyrimidin-4(3H)-one + formate + diphosphate + 2 H+ in the system. GTP cyclohydrolase II (EC 3.5.4.25), encoded by KPHS_21800.
- D-ribulose 5-phosphate → 1-deoxy-L-glycero-tetrulose 4-phosphate + formate + H+ in the system. 3,4-dihydroxy-2-butanone-4-phosphate synthase;3,4-dihydroxy-2-butanone 4-phosphate synthase;3,4 dihydroxy-2-butanone-4-phosphate synthase (EC 4.1.99.12), encoded by KPHS_45810.
- 5-amino-6-(D-ribitylamino)uracil + 1-deoxy-L-glycero-tetrulose 4-phosphate → 6,7-dimethyl-8-(1-D-ribityl)lumazine + H+ + phosphate + 2 H2O in the system. 6,7-dimethyl-8-ribityllumazine synthase (EC 2.5.1.78), encoded by KPHS_11070.
- 2 6,7-dimethyl-8-(1-D-ribityl)lumazine + H+ → 5-amino-6-(D-ribitylamino)uracil + riboflavin in the system. riboflavine synthetase;riboflavin synthase;riboflaving synthase (EC 2.5.1.9), encoded by KPHS_29810.
- ATP + riboflavin → ADP + FMN + H+ in the system. riboflavin kinase (EC 2.7.1.26), encoded by KPHS_07300.
- ATP + FMN + H+ → FAD + diphosphate in the system. FAD synthetase;FMN adenylyltransferase (EC 2.7.7.2), encoded by KPHS_07300.
- 5-amino-6-(5-phospho-D-ribitylamino)uracil + H2O → 5-amino-6-(D-ribitylamino)uracil + phosphate in the system. 5-amino-6-(5-phospho-D-ribitylamino)uracil phosphatase (EC 3.1.3.104), encoded by KPHS_01560 or KPHS_17100.